Biosynthesis of secondary metabolites or Metabolism of cofactors and vitamins or Riboflavin metabolism in an organism or community that the file does not name
Subsystem of Supplementary File S3 iTery101_v2 Genome Scale Reconstruction (boylelab/Joseph-Gardner-Dissertation), a genome-scale metabolic model of an organism or community that the file does not name. It holds 4 reactions and 3 genes.

1. 3,4-Dihydroxy-2-butanone 4-phosphate synthase, EC 4.1.99.12
   D-Ribulose5-phosphate => 3-4-dihydroxy-2-butanone4-phosphate + Formate + H+  (cytosol)

2. 6,7-Dimethyl-8-(1-D-ribityl)lumazine:6,7-dimethyl-8-(1-D-ribityl), EC 2.5.1.9
   3-4-dihydroxy-2-butanone4-phosphate + 4-1-D-Ribitylamino-5-aminouracil <=> 2 H2O + Inorganic Phosphate + 6-7-Dimethyl-8-1-D-ribityllumazine  (cytosol)
   Genes: (Tery_1435) and (Tery_2569)

3. 6,7-Dimethyl-8-(1-D-ribityl)lumazine:6,7-dimethyl-8-(1-D-ribityl), EC 2.5.1.9
   2 6-7-Dimethyl-8-1-D-ribityllumazine => Riboflavin + 4-1-D-Ribitylamino-5-aminouracil  (cytosol)
   Genes: (Tery_1435) and (Tery_2569)

4. ATP:riboflavin 5'-phosphotransferase, EC 2.7.1.26
   Riboflavin + ATP => ADP + H+ + FMN  (cytosol)
   Genes: Tery_1864

Genes: Tery_1864, Tery_1435, Tery_2569